Cardiolipin Biosynthesis CL(15:0/i-19:0/21:0/a-21:0) (SMP0205457)

Organism: Homo sapiens
Category: Metabolite Pathway / Metabolic

Summary
Cardiolipin (CL) is an important component of the inner mitochondrial membrane where it constitutes about 20% of the total lipid composition. It is essential for the optimal function of numerous enzymes that are involved in mitochondrial energy metabolism (Wikipedia). Cardiolipin biosynthesis occurs mainly in the mitochondria, but there also exists an alternative synthesis route for CDP-diacylglycerol that takes place in the endoplasmic reticulum. This second route may supplement this pathway. All membrane-localized enzymes are coloured dark green in the image. First, dihydroxyacetone phosphate (or glycerone phosphate) from glycolysis is used by the cytosolic enzyme glycerol-3-phosphate dehydrogenase [NAD(+)] to synthesize sn-glycerol 3-phosphate. Second, the mitochondrial outer membrane enzyme glycerol-3-phosphate acyltransferase esterifies an acyl-group to the sn-1 position of sn-glycerol 3-phosphate to form 1-acyl-sn-glycerol 3-phosphate (lysophosphatidic acid or LPA). Third, the enzyme 1-acyl-sn-glycerol-3-phosphate acyltransferase converts LPA into phosphatidic acid (PA or 1,2-diacyl-sn-glycerol 3-phosphate) by esterifying an acyl-group to the sn-2 position of the glycerol backbone. PA is then transferred to the inner mitochondrial membrane to continue cardiolipin synthesis. Fourth, magnesium-dependent phosphatidate cytidylyltransferase catalyzes the conversion of PA into CDP-diacylglycerol. Fifth, CDP-diacylglycerol--glycerol-3-phosphate 3-phosphatidyltransferase synthesizes phosphatidylglycerophosphate (PGP). Sixth, phosphatidylglycerophosphatase and protein-tyrosine phosphatase dephosphorylates PGP to form phosphatidylglycerol (PG). Last, cardiolipin synthase catalyzes the synthesis of cardiolipin by transferring a phosphatidyl group from a second CDP-diacylglycerol to PG. It requires a divalent metal cation cofactor.

References
PMID 16678169, PMID 21173190, PMID 22409430, PMID 16460752, PMID 24549054, PMID 7772607, PMID 14702039, PMID 17974005